Two-component system - Allobosea sp. F3-2
KEGG pathway bof02020
Organism: Allobosea sp. F3-2 (Prokaryotes > Bacteria > Alphaproteobacteria > Allobosea)
Derived from the reference map by orthology, which does not show that the pathway is active here.
Class: Environmental Information Processing > Signal transduction

Two-component signal transduction systems enable bacteria to sense, respond, and adapt to changes in their environment or in their intracellular state. Each two-component system consists of a sensor protein-histidine kinase (HK) and a response regulator (RR). In the prototypical two-component pathway, the sensor HK phosphorylates its own conserved His residue in response to a signal(s) in the environment. Subsequently, the phosphoryl group of HK is transferred onto a specific Asp residue on the RR. The activated RR can then effect changes in cellular physiology, often by regulating gene expression. Two-component pathways thus often enable cells to sense and respond to stimuli by inducing changes in transcription.

## Interactions and regulation (reference wiring, genes placed by orthology)
* Orthophosphate is linked to FQV39_25335 [phoR] (relation type not given).
* FQV39_25335 [phoR] activates phoB by phosphorylation.
* phoB induces expression of FQV39_15710 [ALP].
* Potassium cation is linked to FQV39_26905 [envZ] (relation type not given).
* FQV39_26905 [envZ] activates FQV39_20795 [ompR]/FQV39_26910 [ompR] by phosphorylation.
* Potassium cation activates FQV39_23615 [kdpD]/FQV39_00045 [kdpD].
* FQV39_23615 [kdpD]/FQV39_00045 [kdpD] activates FQV39_23620 [kdpE]/FQV39_00040 [kdpE] by phosphorylation.
* FQV39_23620 [kdpE]/FQV39_00040 [kdpE] induces expression of kdpA, kdpB and FQV39_23610 [kdpC].
* FQV39_07060 [tctE] activates FQV39_07065 [tctD] by phosphorylation.
* FQV39_07065 [tctD] induces expression of FQV39_12035 [tctA] group (FQV39_12035 [tctA], FQV39_09595 [tctA], FQV39_17530 [tctA], FQV39_14535 [tctA], FQV39_32740 [tctA]), FQV39_09590 [tctB] group (FQV39_09590 [tctB], FQV39_17535 [tctB], FQV39_32745 [tctB], FQV39_14540 [tctB], FQV39_12030 [tctB]) and FQV39_09585 [tctC] group (FQV39_09585 [tctC], FQV39_14545 [tctC], FQV39_17540 [tctC], FQV39_12040 [tctC]).
* FQV39_14090 [glnD] activates FQV39_04015 [glnB].
* FQV39_04015 [glnB] activates FQV39_03115 [glnL].
* FQV39_03115 [glnL] activates ntrC by phosphorylation.
* ntrC induces expression of glnA.
* Nitrogen is linked to FQV39_03115 [glnL] and FQV39_03105 [ntrY] (relation type not given).
* FQV39_03105 [ntrY] activates FQV39_03100 [ntrX] by phosphorylation.
* FQV39_32080 [atoC] induces expression of FQV39_25135 [ACAT] group (FQV39_25135 [ACAT], FQV39_12605 [ACAT], FQV39_17350 [ACAT], FQV39_32810 [ACAT]).
* Succinate/(S)-Malate/L-Aspartate is linked to FQV39_24845 [dctB]/FQV39_07905 [dctB] (relation type not given).
* FQV39_24845 [dctB]/FQV39_07905 [dctB] activates FQV39_24840 [dctD] by phosphorylation.
* FQV39_24840 [dctD] induces expression of FQV39_24605 [dctA]/FQV39_24850 [dctA]/FQV39_29035 [dctA].
* FQV39_15870 [chvG] activates FQV39_15875 [chvI] by phosphorylation.
* The complex of FQV39_26545 [cheA]/FQV39_27595 [cheA] + FQV39_00175 [mcp] group (FQV39_00175 [mcp], FQV39_00230 [mcp], FQV39_12370 [mcp], FQV39_13320 [mcp], FQV39_06225 [mcp], FQV39_09685 [mcp], FQV39_19610 [mcp], FQV39_18275 [mcp], FQV39_17650 [mcp], FQV39_26875 [mcp], FQV39_27545 [mcp], FQV39_27575 [mcp], FQV39_27605 [mcp], FQV39_26260 [mcp]) + FQV39_26540 [cheW]/FQV39_27600 [cheW] activates FQV39_26535 [cheY] group (FQV39_26535 [cheY], FQV39_12565 [cheY], FQV39_27590 [cheY], FQV39_27625 [cheY], FQV39_27580 [cheY]) and cheB/FQV39_27945 [cheBR] by phosphorylation.
* cheB/FQV39_27945 [cheBR] inhibits FQV39_00175 [mcp] group by demethylation.
* FQV39_26525 [cheR]/FQV39_27610 [cheR]/FQV39_27945 [cheBR] activates FQV39_00175 [mcp] group by methylation.
* The complex of FQV39_14405 [wspA] + FQV39_14410 [wspB]/FQV39_14420 [wspD] + FQV39_14425 [wspE] activates FQV39_14435 [wspR] and FQV39_14430 [wspF] by phosphorylation.
* FQV39_14430 [wspF] inhibits FQV39_14405 [wspA] by demethylation.
* FQV39_14435 [wspR] is linked to 3',5'-Cyclic diGMP (relation type not given).
* FQV39_14415 [wspC] activates FQV39_14405 [wspA] by methylation.
* FQV39_11805 [divJ] activates FQV39_07275 [pleD] and FQV39_14730 [divK]/FQV39_07280 [divK] by phosphorylation.
* FQV39_14730 [divK]/FQV39_07280 [divK] activates FQV39_10875 [pleC]/FQV39_09785 [pleC].
* FQV39_14730 [divK]/FQV39_07280 [divK] indirectly inhibits FQV39_29580 [cckA].
* FQV39_29580 [cckA] activates FQV39_26550 [chpT] by phosphorylation.
* FQV39_26550 [chpT] inhibits FQV39_24950 [cpdR] by phosphorylation.
* FQV39_26550 [chpT] activates FQV39_26520 [ctrA] by phosphorylation.
* FQV39_10875 [pleC]/FQV39_09785 [pleC] activates FQV39_07275 [pleD] by phosphorylation.
* FQV39_07275 [pleD] is linked to 3',5'-Cyclic diGMP (relation type not given).
* FQV39_16680 [regB] activates FQV39_16685 [regA] by phosphorylation.
* FQV39_16685 [regA] induces expression of FQV39_32105 [CYC] group (FQV39_32105 [CYC], FQV39_13290 [CYC], FQV39_17860 [CYC], FQV39_16125 [CYC]), petA, FQV39_26755 [fbcH], FQV39_26760 [CYC1]/FQV39_26755 [fbcH], ccoN, ccoO, FQV39_14500 [ccoQ], ccoP, FQV39_30205 [cydA]/FQV39_12130 [cydA] and cydB.

## Genes
* FQV39_25335: two-component sensor histidine kinase [K07636; EC 2.7.13.3]
* phoB (FQV39_25365): phosphate regulon transcriptional regulatory protein PhoB [K07657]
* FQV39_15710: alkaline phosphatase [K01077; EC 3.1.3.1]
* FQV39_23380: phosphate ABC transporter substrate-binding protein [K02040]
* pstS (FQV39_25340): phosphate ABC transporter substrate-binding protein PstS [K02040]
* FQV39_00695: phosphatase PAP2 family protein [K09474; EC 3.1.3.2]
* FQV39_05590: phosphatase PAP2 family protein [K09474; EC 3.1.3.2]
* FQV39_19955: phosphatase PAP2 family protein [K09474; EC 3.1.3.2]
* FQV39_26905: HAMP domain-containing protein [K07638; EC 2.7.13.3]
* FQV39_20795: response regulator [K07659]
* FQV39_26910: response regulator transcription factor [K07659]
* FQV39_28390: DegQ family serine endoprotease [K04771; EC 3.4.21.107]
* FQV39_10915: PDZ domain-containing protein [K04771; EC 3.4.21.107]
* FQV39_08930: efflux RND transporter periplasmic adaptor subunit [K07799]
* FQV39_06450: efflux RND transporter periplasmic adaptor subunit [K07798]
* FQV39_06445: efflux RND transporter permease subunit [K07787]
* FQV39_29485: flagellin [K02406]
* FQV39_29490: flagellin [K02406]
* FQV39_21600: flagellar motor protein PomA [K02556]
* FQV39_23615: sensor histidine kinase KdpD [K07646; EC 2.7.13.3]
* FQV39_00045: DUF4118 domain-containing protein [K07646; EC 2.7.13.3]
* FQV39_23620: response regulator transcription factor [K07667]
* FQV39_00040: response regulator [K07667]
* kdpA (FQV39_23600): potassium-transporting ATPase subunit KdpA [K01546]
* kdpB (FQV39_23605): potassium-transporting ATPase subunit KdpB [K01547; EC 7.2.2.6]
* FQV39_23610: K(+)-transporting ATPase subunit C [K01548]
* FQV39_07060: sensor histidine kinase [K07649; EC 2.7.13.3]
* FQV39_07065: response regulator transcription factor [K07774]
* FQV39_12035: tripartite tricarboxylate transporter permease [K07793]
* FQV39_09595: tripartite tricarboxylate transporter permease [K07793]
* FQV39_17530: tripartite tricarboxylate transporter permease [K07793]
* FQV39_14535: tripartite tricarboxylate transporter permease [K07793]
* FQV39_32740: tripartite tricarboxylate transporter permease [K07793]
* FQV39_09590: tripartite tricarboxylate transporter TctB family protein [K07794]
* FQV39_17535: tripartite tricarboxylate transporter TctB family protein [K07794]
* FQV39_32745: tripartite tricarboxylate transporter TctB family protein [K07794]
* FQV39_14540: tripartite tricarboxylate transporter TctB family protein [K07794]
* FQV39_12030: tripartite tricarboxylate transporter TctB family protein [K07794]
* FQV39_09585: tripartite tricarboxylate transporter substrate binding protein [K07795]
* FQV39_14545: tripartite tricarboxylate transporter substrate binding protein [K07795]
* FQV39_17540: tripartite tricarboxylate transporter substrate binding protein [K07795]
* FQV39_12040: tripartite tricarboxylate transporter substrate binding protein BugD [K07795]
* FQV39_08355: heme A synthase [K02259; EC 1.17.99.9]
* dnaA (FQV39_18510): chromosomal replication initiator protein DnaA [K02313]
* FQV39_15870: HAMP domain-containing protein [K14980; EC 2.7.13.3]
* FQV39_15875: response regulator transcription factor [K14981]
* FQV39_00750: CoA ester lyase [K01644; EC 4.1.3.34]
* FQV39_10045: CoA ester lyase [K01644; EC 4.1.3.34]
* FQV39_20480: CoA ester lyase [K01644; EC 4.1.3.34]
* FQV39_32455: CoA ester lyase [K01644; EC 4.1.3.34]
* FQV39_08085: response regulator transcription factor [K07684]
* FQV39_06760: spore coat protein U domain-containing protein [K27078]
* FQV39_06755: fimbrial biogenesis outer membrane usher protein [K07347]
* FQV39_12385: Flp family type IVb pilin [K02651]
* FQV39_18205: Flp family type IVb pilin [K02651]
* cpaB (FQV39_18215): Flp pilus assembly protein CpaB [K02279]
* FQV39_18220: type II and III secretion system protein family protein [K02280]
* FQV39_18230: AAA family ATPase [K02282]
* FQV39_18235: CpaF family protein [K02283; EC 7.4.2.8]
* FQV39_18240: type II secretion system F family protein [K12510]
* FQV39_18245: type II secretion system F family protein [K12511]
* FQV39_14090: [protein-PII] uridylyltransferase [K00990; EC 2.7.7.59]
* FQV39_04015: P-II family nitrogen regulator [K04751]
* FQV39_03115: two-component sensor histidine kinase [K07708; EC 2.7.13.3]
* ntrC (FQV39_03110): nitrogen regulation protein NR(I) [K07712]
* glnA (FQV39_04020): type I glutamate--ammonia ligase [K01915; EC 6.3.1.2]
* FQV39_03105: PAS domain-containing sensor histidine kinase [K13598; EC 2.7.13.3]
* FQV39_03100: sigma-54-dependent Fis family transcriptional regulator [K13599]
* FQV39_32080: sigma-54-dependent Fis family transcriptional regulator [K07714]
* FQV39_25135: acetyl-CoA C-acetyltransferase [K00626; EC 2.3.1.9]
* FQV39_12605: acetyl-CoA C-acetyltransferase [K00626; EC 2.3.1.9]
* FQV39_17350: acetyl-CoA acetyltransferase [K00626; EC 2.3.1.9]
* FQV39_32810: acetyl-CoA C-acyltransferase family protein [K00626; EC 2.3.1.9]
* FQV39_24845: sensor histidine kinase [K10125; EC 2.7.13.3]
* FQV39_07905: HAMP domain-containing protein [K10125; EC 2.7.13.3]
* FQV39_24840: sigma-54-dependent Fis family transcriptional regulator [K10126]
* FQV39_24605: dicarboxylate/amino acid:cation symporter [K11103]
* FQV39_24850: dicarboxylate/amino acid:cation symporter [K11103]
* FQV39_29035: cation:dicarboxylase symporter family transporter [K11103]
* rpoN (FQV39_14010): RNA polymerase factor sigma-54 [K03092]
* FQV39_26525: protein-glutamate O-methyltransferase CheR [K00575; EC 2.1.1.80]
* FQV39_27610: protein-glutamate O-methyltransferase CheR [K00575; EC 2.1.1.80]
* FQV39_27945: PAS domain S-box protein [K13924; EC 2.1.1.80, 3.1.1.61]
* FQV39_00175: chemotaxis protein [K03406]
* FQV39_00230: globin-coupled sensor protein [K03406]
* FQV39_12370: HAMP domain-containing protein [K03406]
* FQV39_13320: hypothetical protein [K03406]
* FQV39_06225: HAMP domain-containing protein [K03406]
* FQV39_09685: hypothetical protein [K03406]
* FQV39_19610: HAMP domain-containing protein [K03406]
* FQV39_18275: hypothetical protein [K03406]
* FQV39_17650: globin-coupled sensor protein [K03406]
* FQV39_26875: HAMP domain-containing protein [K03406]
* FQV39_27545: HAMP domain-containing protein [K03406]
* FQV39_27575: hypothetical protein [K03406]
* FQV39_27605: hypothetical protein [K03406]
* FQV39_26260: HAMP domain-containing protein [K03406]
* FQV39_26540: chemotaxis protein CheW [K03408]
* FQV39_27600: purine-binding chemotaxis protein CheW [K03408]
* FQV39_26545: hybrid sensor histidine kinase/response regulator [K03407; EC 2.7.13.3]
* FQV39_27595: chemotaxis protein CheA [K03407; EC 2.7.13.3]
* FQV39_26535: response regulator [K03413]
* FQV39_12565: response regulator [K03413]
* FQV39_27590: response regulator [K03413]
* FQV39_27625: response regulator [K03413]
* FQV39_27580: response regulator [K03413]
* cheB (FQV39_26530): chemotaxis-specific protein-glutamate methyltransferase CheB [K03412; EC 3.1.1.61, 3.5.1.44]
* cheB (FQV39_27620): chemotaxis-specific protein-glutamate methyltransferase CheB [K03412; EC 3.1.1.61, 3.5.1.44]
* FQV39_14415: methyltransferase [K13486]
* FQV39_14405: methyl-accepting chemotaxis protein [K13487]
* FQV39_14410: chemotaxis protein CheW [K13488]
* FQV39_14420: purine-binding chemotaxis protein CheW [K13489]
* FQV39_14425: hybrid sensor histidine kinase/response regulator [K13490]
* FQV39_14430: chemotaxis response regulator protein-glutamate methylesterase [K13491; EC 3.1.1.61]
* FQV39_14435: PleD family two-component system response regulator [K11444; EC 2.7.7.65]
* FQV39_10875: PAS domain-containing protein [K07716; EC 2.7.13.3]
* FQV39_09785: HAMP domain-containing histidine kinase [K07716; EC 2.7.13.3]
* FQV39_07275: PleD family two-component system response regulator [K02488; EC 2.7.7.65]
* FQV39_11805: PAS domain-containing sensor histidine kinase [K11357; EC 2.7.13.3]
* FQV39_14730: response regulator [K11443]
* FQV39_07280: response regulator [K11443]
* FQV39_29580: response regulator [K13587; EC 2.7.13.3]
* FQV39_26550: histidine phosphotransferase [K13588]
* FQV39_26520: response regulator transcription factor [K13584]
* FQV39_24950: response regulator [K13589]
* FQV39_22480: response regulator transcription factor [K14987]
* FQV39_26460: sigma-54-dependent Fis family transcriptional regulator [K10943]
* FQV39_15280: amino acid ABC transporter ATP-binding protein [K10004; EC 7.4.2.1]
* FQV39_15285: amino acid ABC transporter permease [K10002]
* FQV39_15290: amino acid ABC transporter permease [K10003]
* FQV39_15265: amino acid ABC transporter substrate-binding protein [K10001]
* FQV39_09260: cyclic nucleotide-binding domain-containing protein [K10914]
* FQV39_30095: Crp/Fnr family transcriptional regulator [K10914]
* FQV39_22530: Crp/Fnr family transcriptional regulator [K10914]
* FQV39_10885: Crp/Fnr family transcriptional regulator [K10914]
* FQV39_21485: Crp/Fnr family transcriptional regulator [K10914]
* FQV39_13350: hypothetical protein [K13816]
* FQV39_18690: glutaminase [K01425; EC 3.5.1.2]
* FQV39_16680: ActS/PrrB/RegB family redox-sensitive histidine kinase [K15011; EC 2.7.13.3]
* FQV39_16685: ActR/PrrA/RegA family redox response regulator transcription factor [K15012]
* petA (FQV39_26750): ubiquinol-cytochrome c reductase iron-sulfur subunit [K00411; EC 7.1.1.8]
* FQV39_26760: cytochrome c1 [K00413]
* FQV39_26755: cytochrome b/b6 [K00410]
* FQV39_32105: cytochrome c family protein [K08738]
* FQV39_13290: cytochrome c family protein [K08738]
* FQV39_17860: cytochrome c family protein [K08738]
* FQV39_16125: cytochrome c family protein [K08738]
* ccoN (FQV39_14510): cytochrome-c oxidase, cbb3-type subunit I [K00404; EC 7.1.1.9]
* ccoO (FQV39_14505): cytochrome-c oxidase, cbb3-type subunit II [K00405]
* FQV39_14500: cbb3-type cytochrome c oxidase subunit 3 [K00407]
* ccoP (FQV39_14495): cytochrome-c oxidase, cbb3-type subunit III [K00406]
* FQV39_30205: cytochrome ubiquinol oxidase subunit I [K00425; EC 7.1.1.7]
* FQV39_12130: cytochrome ubiquinol oxidase subunit I [K00425; EC 7.1.1.7]
* cydB (FQV39_30200): cytochrome d ubiquinol oxidase subunit II [K00426; EC 7.1.1.7]
* cydB (FQV39_12135): cytochrome d ubiquinol oxidase subunit II [K00426; EC 7.1.1.7]
* FQV39_03650: TolC family outer membrane protein [K12340]
* FQV39_08380: polysaccharide export protein [K01991]
* FQV39_08375: lipopolysaccharide biosynthesis protein [K16692; EC 2.7.10.3]
* FQV39_08160: UDP-N-acetylglucosamine 2-epimerase (non-hydrolyzing) [K01791; EC 5.1.3.14]
* FQV39_16310: UDP-N-acetylglucosamine 2-epimerase (non-hydrolyzing) [K01791; EC 5.1.3.14]
